A KEGG organism pathway
Organism: Capnocytophaga sputigena (Prokaryotes > Bacteria > Bacteroidota > Capnocytophaga)
Derived from the reference map by orthology, which does not show that the pathway is active here.
Only part of this genome's gene assignments is listed here.

Reaction sequence 1:
1) Acetyl-CoA + Oxaloacetate <=> Citrate. Citrate + CoA <=> Acetyl-CoA + H2O + Oxaloacetate (R00351, EC 2.3.3.1). Catalysed by citrate synthase: CGC55_10770.
2) Citrate => Isocitrate. Citrate <=> cis-Aconitate + H2O (R01325, EC 4.2.1.3). Catalysed by aconitate hydratase: CGC55_10780. Then: Isocitrate <=> cis-Aconitate + H2O (R01900, EC 4.2.1.3). Catalysed by aconitate hydratase: CGC55_10780. Alternatively: Citrate <=> Isocitrate (R01324, EC 4.2.1.3). Catalysed by aconitate hydratase: CGC55_10780.
3) Isocitrate => 2-Oxoglutarate. Isocitrate + NADP+ <=> Oxalosuccinate + NADPH + H+ (R01899, EC 1.1.1.42). Catalysed by isocitrate dehydrogenase: CGC55_10775. Then: Oxalosuccinate <=> 2-Oxoglutarate + CO2 (R00268, EC 1.1.1.42). Catalysed by isocitrate dehydrogenase: CGC55_10775. Alternatively: Isocitrate + NADP+ <=> 2-Oxoglutarate + CO2 + NADPH + H+ (R00267, EC 1.1.1.42). Catalysed by isocitrate dehydrogenase: CGC55_10775.
4) 2-Oxoglutarate + Enzyme N6-(lipoyl)lysine => [Dihydrolipoyllysine-residue succinyltransferase] S-succinyldihydrolipoyllysine. 2-Oxoglutarate + Thiamin diphosphate <=> 3-Carboxy-1-hydroxypropyl-ThPP + CO2 (R00621, EC 1.2.4.2). Catalysed by 2-oxoglutarate dehydrogenase E1 component: CGC55_12450. Then: 3-Carboxy-1-hydroxypropyl-ThPP + Enzyme N6-(lipoyl)lysine <=> [Dihydrolipoyllysine-residue succinyltransferase] S-succinyldihydrolipoyllysine + Thiamin diphosphate (R03316, EC 1.2.4.2). Catalysed by 2-oxoglutarate dehydrogenase E1 component: CGC55_12450. Alternatively: 2-Oxoglutarate + Enzyme N6-(lipoyl)lysine <=> [Dihydrolipoyllysine-residue succinyltransferase] S-succinyldihydrolipoyllysine + CO2 (R01700, EC 1.2.4.2). Catalysed by 2-oxoglutarate dehydrogenase E1 component: CGC55_12450.
5) [Dihydrolipoyllysine-residue succinyltransferase] S-succinyldihydrolipoyllysine => Succinyl-CoA + Enzyme N6-(dihydrolipoyl)lysine. Succinyl-CoA + Enzyme N6-(dihydrolipoyl)lysine <=> CoA + [Dihydrolipoyllysine-residue succinyltransferase] S-succinyldihydrolipoyllysine (R02570, EC 2.3.1.61). Catalysed by 2-oxoglutarate dehydrogenase E2 component (dihydrolipoamide succinyltransferase): CGC55_12465, CGC55_12690.
6) Enzyme N6-(dihydrolipoyl)lysine => Enzyme N6-(lipoyl)lysine. Enzyme N6-(dihydrolipoyl)lysine + NAD+ <=> Enzyme N6-(lipoyl)lysine + NADH + H+ (R07618, EC 1.8.1.4). Catalysed by dihydrolipoyl dehydrogenase: lpdA (CGC55_01995), lpdA (CGC55_04190).
7) Succinyl-CoA <=> Succinate. ATP + Succinate + CoA <=> ADP + Orthophosphate + Succinyl-CoA (R00405, EC 6.2.1.5). Catalysed by succinyl-CoA synthetase alpha subunit: CGC55_01630; succinyl-CoA synthetase beta subunit: CGC55_12870.
8) Succinate <=> Fumarate. Quinone + Succinate <=> Hydroquinone + Fumarate (R02164, EC 1.3.5.1). Catalysed by succinate dehydrogenase flavoprotein subunit: sdhA (CGC55_05300); succinate dehydrogenase iron-sulfur subunit: CGC55_05305; succinate dehydrogenase cytochrome b subunit: CGC55_05295.
9) Fumarate <=> (S)-Malate. (S)-Malate <=> Fumarate + H2O (R01082, EC 4.2.1.2). Catalysed by fumarate hydratase, class II: fumC (CGC55_00615).
10) (S)-Malate <=> Oxaloacetate. (S)-Malate + NAD+ <=> Oxaloacetate + NADH + H+ (R00342, EC 1.1.1.37). Catalysed by malate dehydrogenase: CGC55_03655.

Reaction sequence 2:
1) Glycerone phosphate <=> D-Glyceraldehyde 3-phosphate. D-Glyceraldehyde 3-phosphate <=> Glycerone phosphate (R01015, EC 5.3.1.1). Catalysed by triosephosphate isomerase (TIM): CGC55_00110.
2) D-Glyceraldehyde 3-phosphate <=> 3-Phospho-D-glyceroyl phosphate. D-Glyceraldehyde 3-phosphate + Orthophosphate + NAD+ <=> 3-Phospho-D-glyceroyl phosphate + NADH + H+ (R01061, EC 1.2.1.12). Catalysed by glyceraldehyde 3-phosphate dehydrogenase (phosphorylating): gap (CGC55_13330).
3) 3-Phospho-D-glyceroyl phosphate <=> 3-Phospho-D-glycerate. ATP + 3-Phospho-D-glycerate <=> ADP + 3-Phospho-D-glyceroyl phosphate (R01512, EC 2.7.2.3). Catalysed by phosphoglycerate kinase: pgk (CGC55_11355).
4) 3-Phospho-D-glycerate <=> 2-Phospho-D-glycerate. 2-Phospho-D-glycerate <=> 3-Phospho-D-glycerate (R01518, EC 5.4.2.11). Catalysed by 2,3-bisphosphoglycerate-dependent phosphoglycerate mutase: gpmA (CGC55_01840).
5) 2-Phospho-D-glycerate <=> Phosphoenolpyruvate. 2-Phospho-D-glycerate <=> Phosphoenolpyruvate + H2O (R00658, EC 4.2.1.11). Catalysed by enolase 1/2/3: CGC55_12590.
6) Phosphoenolpyruvate => Pyruvate. ATP + Pyruvate <=> ADP + Phosphoenolpyruvate (R00200, EC 2.7.1.40). Catalysed by pyruvate kinase: pyk (CGC55_10710).

Reaction sequence 3:
1) D-Fructose 6-phosphate + D-Glyceraldehyde 3-phosphate <=> D-Erythrose 4-phosphate + D-Xylulose 5-phosphate (R01067, EC 2.2.1.1). Catalysed by transketolase: CGC55_00075, CGC55_13420.
2) D-Erythrose 4-phosphate + D-Fructose 6-phosphate <=> Sedoheptulose 7-phosphate + D-Glyceraldehyde 3-phosphate. Sedoheptulose 7-phosphate + D-Glyceraldehyde 3-phosphate <=> D-Erythrose 4-phosphate + D-Fructose 6-phosphate (R08575, EC 2.2.1.2). Catalysed by transaldolase: fsa (CGC55_07855).
3) Sedoheptulose 7-phosphate + D-Glyceraldehyde 3-phosphate <=> D-Ribose 5-phosphate + D-Xylulose 5-phosphate (R01641, EC 2.2.1.1). Catalysed by transketolase: CGC55_00075, CGC55_13420.
4) D-Xylulose 5-phosphate <=> D-Ribulose 5-phosphate. D-Ribulose 5-phosphate <=> D-Xylulose 5-phosphate (R01529, EC 5.1.3.1). Catalysed by ribulose-phosphate 3-epimerase: CGC55_12390.
5) D-Ribulose 5-phosphate <=> D-Ribose 5-phosphate. D-Ribose 5-phosphate <=> D-Ribulose 5-phosphate (R01056, EC 5.3.1.6). Catalysed by ribose 5-phosphate isomerase B: rpiB (CGC55_06645).

Reaction sequence 4:
1) L-Serine => O-Acetyl-L-serine. L-Serine + Acetyl-CoA <=> O-Acetyl-L-serine + CoA (R00586, EC 2.3.1.30). Catalysed by serine O-acetyltransferase: CGC55_02365.
2) O-Acetyl-L-serine + Hydrogen sulfide => L-Cysteine. O-Acetyl-L-serine + Hydrogen sulfide <=> L-Cysteine + Acetate (R00897, EC 2.5.1.47). Catalysed by cysteine synthase: cysK (CGC55_02370).

Reaction sequence 5:
1) Acetyl-CoA <=> Acetyl phosphate. Acetyl-CoA + Orthophosphate <=> CoA + Acetyl phosphate (R00230, EC 2.3.1.8). Catalysed by phosphate acetyltransferase: CGC55_01645.
2) Acetyl phosphate <=> Acetate. ATP + Acetate <=> ADP + Acetyl phosphate (R00315, EC 2.7.2.1). Catalysed by acetate kinase: CGC55_01650.

Reaction sequence 6 (genes listed for only part of it):
1) CO2 + D-Ribulose 1,5-bisphosphate => 3-Phospho-D-glycerate. Reaction R00024.
2) 3-Phospho-D-glycerate <=> 3-Phospho-D-glyceroyl phosphate. Reaction R01512 (pgk), as in step 3 of reaction sequence 2.
3) 3-Phospho-D-glyceroyl phosphate <=> D-Glyceraldehyde 3-phosphate. Reaction R01061 (gap), as in step 2 of reaction sequence 2.
4) D-Glyceraldehyde 3-phosphate <=> Glycerone phosphate. Reaction R01015 (CGC55_00110), as in step 1 of reaction sequence 2.
5) D-Glyceraldehyde 3-phosphate + Glycerone phosphate <=> D-Fructose 1,6-bisphosphate. D-Fructose 1,6-bisphosphate <=> Glycerone phosphate + D-Glyceraldehyde 3-phosphate (R01068, EC 4.1.2.13). Catalysed by fructose-bisphosphate aldolase, class I: CGC55_08185; fructose-bisphosphate aldolase, class II: CGC55_01775.
6) D-Fructose 1,6-bisphosphate => D-Fructose 6-phosphate. D-Fructose 1,6-bisphosphate + H2O <=> D-Fructose 6-phosphate + Orthophosphate (R00762, EC 3.1.3.11). Catalysed by fructose-1,6-bisphosphatase I: CGC55_08925.
7) D-Fructose 6-phosphate + D-Glyceraldehyde 3-phosphate <=> D-Erythrose 4-phosphate + D-Xylulose 5-phosphate. Reaction R01067 (CGC55_00075, CGC55_13420), as in step 1 of reaction sequence 3.
8) D-Erythrose 4-phosphate + Glycerone phosphate => Sedoheptulose 1,7-bisphosphate. Sedoheptulose 1,7-bisphosphate <=> Glycerone phosphate + D-Erythrose 4-phosphate (R01829, EC 4.1.2.13). Catalysed by fructose-bisphosphate aldolase, class I: CGC55_08185; fructose-bisphosphate aldolase, class II: CGC55_01775.
9) From the product of step 7: D-Erythrose 4-phosphate + D-Fructose 6-phosphate <=> Sedoheptulose 7-phosphate + D-Glyceraldehyde 3-phosphate. Reaction R08575 (fsa), as in step 2 of reaction sequence 3.
10) From the product of step 8: Sedoheptulose 1,7-bisphosphate => Sedoheptulose 7-phosphate. Reaction R01845.
11) Sedoheptulose 7-phosphate + D-Glyceraldehyde 3-phosphate <=> D-Ribose 5-phosphate + D-Xylulose 5-phosphate. Reaction R01641 (CGC55_00075, CGC55_13420), as in step 3 of reaction sequence 3.
12) D-Ribose 5-phosphate <=> D-Ribulose 5-phosphate. Reaction R01056 (rpiB), as in step 5 of reaction sequence 3.
13) From the product of step 11: D-Xylulose 5-phosphate <=> D-Ribulose 5-phosphate. Reaction R01529 (CGC55_12390), as in step 4 of reaction sequence 3.
14) D-Ribulose 5-phosphate => D-Ribulose 1,5-bisphosphate. Reaction R01523.

Reaction sequence 7 (genes listed for only part of it):
1) alpha-D-Glucose => alpha-D-Glucose 6-phosphate. Reaction R01786 or R02189 or R09085.
2) alpha-D-Glucose 6-phosphate <=> D-Fructose 6-phosphate (R13199, EC 5.3.1.9). Catalysed by glucose-6-phosphate isomerase: CGC55_06460.
3) D-Fructose 6-phosphate => D-Fructose 1,6-bisphosphate. ATP + D-Fructose 6-phosphate <=> ADP + D-Fructose 1,6-bisphosphate (R00756, EC 2.7.1.11). Catalysed by 6-phosphofructokinase 1: pfkA (CGC55_13325).
4) D-Fructose 1,6-bisphosphate <=> Glycerone phosphate + D-Glyceraldehyde 3-phosphate. Reaction R01068 (CGC55_08185, CGC55_01775), as in step 5 of reaction sequence 6.
5) Glycerone phosphate <=> D-Glyceraldehyde 3-phosphate. Reaction R01015 (CGC55_00110), as in step 1 of reaction sequence 2.
6) D-Glyceraldehyde 3-phosphate <=> 3-Phospho-D-glyceroyl phosphate. Reaction R01061 (gap), as in step 2 of reaction sequence 2.
7) 3-Phospho-D-glyceroyl phosphate <=> 3-Phospho-D-glycerate. Reaction R01512 (pgk), as in step 3 of reaction sequence 2.
8) 3-Phospho-D-glycerate <=> 2-Phospho-D-glycerate. Reaction R01518 (gpmA), as in step 4 of reaction sequence 2.
9) 2-Phospho-D-glycerate <=> Phosphoenolpyruvate. Reaction R00658 (CGC55_12590), as in step 5 of reaction sequence 2.
10) Phosphoenolpyruvate => Pyruvate. Reaction R00200 (pyk), as in step 6 of reaction sequence 2.

Reaction sequence 8 (genes listed for only part of it):
1) 3-Phospho-D-glycerate => 3-Phosphonooxypyruvate. 3-Phospho-D-glycerate + NAD+ <=> 3-Phosphonooxypyruvate + NADH + H+ (R01513, EC 1.1.1.95). Catalysed by D-3-phosphoglycerate dehydrogenase / 2-oxoglutarate reductase: CGC55_00480, CGC55_03365.
2) 3-Phosphonooxypyruvate => O-Phospho-L-serine. O-Phospho-L-serine + 2-Oxoglutarate <=> 3-Phosphonooxypyruvate + L-Glutamate (R04173, EC 2.6.1.52). Catalysed by phosphoserine aminotransferase: CGC55_04410.
3) O-Phospho-L-serine => L-Serine. Reaction R00582.

Further reactions:
Acetyl-CoA => Malonyl-CoA. ATP + Acetyl-CoA + HCO3- <=> ADP + Orthophosphate + Malonyl-CoA (R00742, EC 6.4.1.2). Catalysed by acetyl-CoA carboxylase, biotin carboxylase subunit: accC (CGC55_12665); acetyl-CoA carboxylase carboxyl transferase subunit alpha: CGC55_04650; acetyl-CoA carboxylase carboxyl transferase subunit beta: CGC55_07750; acetyl-CoA carboxylase biotin carboxyl carrier protein: accB (CGC55_12660).
(R)-Methylmalonyl-CoA <=> Succinyl-CoA (R00833, EC 5.4.99.2). Catalysed by methylmalonyl-CoA mutase: CGC55_03715.
Glycine => L-Serine. 5,10-Methylenetetrahydrofolate + Glycine + H2O <=> Tetrahydrofolate + L-Serine (R00945, EC 2.1.2.1). Catalysed by glycine hydroxymethyltransferase: glyA (CGC55_13275).
Hydroxypyruvate => D-Glycerate. D-Glycerate + NAD+ <=> Hydroxypyruvate + NADH + H+ (R01388, EC 1.1.1.29). Catalysed by glycerate dehydrogenase: CGC55_04415.
Glycine => Ammonia. Glycine + Tetrahydrofolate + NAD+ <=> 5,10-Methylenetetrahydrofolate + Ammonia + CO2 + NADH + H+ (R01221, EC 1.4.1.27). Catalysed by dihydrolipoyl dehydrogenase: lpdA; glycine cleavage system H protein: gcvH (CGC55_04660).
D-Glucono-1,5-lactone 6-phosphate => 6-Phospho-D-gluconate. D-Glucono-1,5-lactone 6-phosphate + H2O <=> 6-Phospho-D-gluconate (R02035, EC 3.1.1.31). Catalysed by 6-phosphogluconolactonase: CGC55_10025.
Coenzyme M 7-mercaptoheptanoylthreonine-phosphate heterodisulfide => Coenzyme B + Coenzyme M. Coenzyme M 7-mercaptoheptanoylthreonine-phosphate heterodisulfide + Dihydromethanophenazine <=> Coenzyme B + Coenzyme M + Methanophenazine (R04540, EC 1.8.98.1). Catalysed by heterodisulfide reductase subunit D: CGC55_07790.
Formate + Tetrahydrofolate => 10-Formyltetrahydrofolate. Tetrahydrofolate + Formate + ATP <=> ADP + Orthophosphate + 10-Formyltetrahydrofolate (R00943, EC 6.3.4.3). Catalysed by formate--tetrahydrofolate ligase: CGC55_10055.
10-Formyltetrahydrofolate => 5,10-Methenyltetrahydrofolate. 5,10-Methenyltetrahydrofolate + H2O <=> 10-Formyltetrahydrofolate + H+ (R01655, EC 3.5.4.9). Catalysed by methylenetetrahydrofolate dehydrogenase (NADP+) / methenyltetrahydrofolate cyclohydrolase: CGC55_03415.
5,10-Methenyltetrahydrofolate => 5,10-Methylenetetrahydrofolate. 5,10-Methylenetetrahydrofolate + NADP+ <=> 5,10-Methenyltetrahydrofolate + NADPH (R01220, EC 1.5.1.5). Catalysed by methylenetetrahydrofolate dehydrogenase (NADP+) / methenyltetrahydrofolate cyclohydrolase: CGC55_03415.
5,10-Methylenetetrahydrofolate => 5-Methyltetrahydrofolate. 5-Methyltetrahydrofolate + NAD+ <=> 5,10-Methylenetetrahydrofolate + NADH + H+ (R07168, EC 1.5.1.54). Catalysed by methylenetetrahydrofolate reductase (NADH): metF (CGC55_11810).
Oxaloacetate => Phosphoenolpyruvate. ATP + Oxaloacetate <=> ADP + Phosphoenolpyruvate + CO2 (R00341, EC 4.1.1.49). Catalysed by phosphoenolpyruvate carboxykinase (ATP): pckA (CGC55_03510).
(S)-Malate <=> Pyruvate + CO2. (S)-Malate + NADP+ <=> Pyruvate + CO2 + NADPH + H+ (R00216, EC 1.1.1.40). Catalysed by malate dehydrogenase (oxaloacetate-decarboxylating)(NADP+): CGC55_06885.
Dihydrolipoylprotein => Lipoylprotein. Dihydrolipoylprotein + NAD+ <=> Lipoylprotein + NADH + H+ (R03815, EC 1.8.1.4). Catalysed by dihydrolipoyl dehydrogenase: lpdA.
D-Ribose 5-phosphate <=> 5-Phospho-alpha-D-ribose 1-diphosphate. ATP + D-Ribose 5-phosphate <=> AMP + 5-Phospho-alpha-D-ribose 1-diphosphate (R01049, EC 2.7.6.1). Catalysed by ribose-phosphate pyrophosphokinase: CGC55_03685.
(Z)-But-2-ene-1,2,3-tricarboxylate <=> (2S,3R)-3-Hydroxybutane-1,2,3-tricarboxylate. (2S,3R)-3-Hydroxybutane-1,2,3-tricarboxylate <=> (Z)-But-2-ene-1,2,3-tricarboxylate + H2O (R04425, EC 4.2.1.99). Catalysed by aconitate hydratase A / 2-methylisocitrate dehydratase: CGC55_10780.
Pyruvate => Acetyl-CoA. Pyruvate + CoA + NAD+ <=> Acetyl-CoA + CO2 + NADH + H+ (R00209, EC 1.2.1.104). Catalysed by pyruvate dehydrogenase E1 component subunit alpha: pdhA (CGC55_02145); pyruvate dehydrogenase E1 component subunit beta: CGC55_06730; dihydrolipoyl dehydrogenase: lpdA; pyruvate dehydrogenase E2 component (dihydrolipoyllysine-residue acetyltransferase): CGC55_02140.
D-Glyceraldehyde 3-phosphate => 3-Phospho-D-glycerate. D-Glyceraldehyde 3-phosphate + NADP+ + H2O <=> 3-Phospho-D-glycerate + NADPH + H+ (R01058, EC 1.2.1.9). Catalysed by glyceraldehyde-3-phosphate dehydrogenase (NADP+): CGC55_11550.
2-Oxoglutarate => Succinyl-CoA. 2-Oxoglutarate + CoA + NAD+ <=> Succinyl-CoA + CO2 + NADH + H+ (R08549, EC 1.2.1.105). Catalysed by 2-oxoglutarate dehydrogenase E1 component: CGC55_12450; dihydrolipoyl dehydrogenase: lpdA; 2-oxoglutarate dehydrogenase E2 component (dihydrolipoamide succinyltransferase): CGC55_12465, CGC55_12690.
alpha-D-Glucose 6-phosphate <=> beta-D-Fructose 6-phosphate (R02740, EC 5.3.1.9). Catalysed by glucose-6-phosphate isomerase: CGC55_06460.
L-Serine => Ammonia + Pyruvate. L-Serine <=> Pyruvate + Ammonia (R00220, EC 4.3.1.17, 4.3.1.19). Catalysed by L-serine dehydratase: CGC55_12765; threonine dehydratase: CGC55_08295.

This pathway is Carbon metabolism - Capnocytophaga sputigena.
KEGG pathway cspu01200
Class: Pathway map

Carbon metabolism is the most basic aspect of life. This map presents an overall view of central carbon metabolism, where the number of carbons is shown for each compound denoted by a circle, excluding a cofactor (CoA, CoM, THF, or THMPT) that is replaced by an asterisk. The map contains carbon utilization pathways of glycolysis (map00010), pentose phosphate pathway (map00030), and citrate cycle (map00020), and six known carbon fixation pathways (map00710 and map00720) as well as some pathways of methane metabolism (map00680). The six carbon fixation pathways are: (1) reductive pentose phosphate cycle (Calvin cycle) in plants and cyanobacteria that perform oxygenic photosynthesis, (2) reductive citrate cycle in photosynthetic green sulfur bacteria and some chemolithoautotrophs, (3) 3-hydroxypropionate bi-cycle in photosynthetic green nonsulfur bacteria, two variants of 4-hydroxybutyrate pathways in Crenarchaeota called (4) hydroxypropionate-hydroxybutyrate cycle and (5) dicarboxylate-hydroxybutyrate cycle, and (6) reductive acetyl-CoA pathway in methanogenic bacteria.

Modules complete in this genome:
Cysteine biosynthesis, serine => cysteine (M00021)
Citrate cycle, first carbon oxidation, oxaloacetate => 2-oxoglutarate (M00010)
Citrate cycle, second carbon oxidation, 2-oxoglutarate => oxaloacetate (M00011)
Glycolysis, core module involving three-carbon compounds (M00002)
PRPP biosynthesis, ribose-5P => PRPP (M00005)
Pentose phosphate pathway, non-oxidative phase, fructose-6P => ribose-5P (M00007)
Citrate cycle (TCA cycle, Krebs cycle) (M00009)
Phosphate acetyltransferase-acetate kinase pathway, acetyl-CoA => acetate (M00579)
Pyruvate oxidation, pyruvate => acetyl-CoA (M00307)
